Nucleotide Metabolism in an organism or community that the file does not name
Subsystem of SRR9220115.asm1 (Gibbons-Lab/2021_microbiome_course_data), a genome-scale metabolic model of an organism or community that the file does not name. It holds 47 reactions and 18 genes.
The model file names no subsystems; reactions are grouped by the subsystem or pathway that their identifiers have in BiGG, VMH, KEGG or MetaCyc, so a group may be only a fragment of its pathway.

- AMP + Inorganic triphosphate ⇌ ADP + Diphosphate in the cytosol. Adenylate kinase (Inorganic triphosphate) (EC 2.7.4.3), encoded by k141_267_6.
- AMP + Inorganic triphosphate ⇌ ADP + Diphosphate in the cytosol. Adenylate kinase (Inorganic triphosphate), encoded by k141_267_6.
- 5-amino-1-(5-phospho-D-ribosyl)imidazole + ATP + Bicarbonate → 5-amino-1-(5-phospho-D-ribosyl)imidazole-4-carboxylate + ADP + H+ + Phosphate in the cytosol. NCAIR synthetase and NCAIR mutase, encoded by k141_84_10 and k141_84_11.
- ATP + Pyridoxamine → ADP + Pyridoxamine 5'-phosphate + H+ in the cytosol. ATP pyridoxal 5'-phosphotransferase, encoded by k141_227_6.
- ATP + CO2 + Ammonium → ADP + Carbamoyl phosphate + 2 H+ in the cytosol. Carbamate kinase, encoded by k141_67_65.
- L-Aspartate + Carbamoyl phosphate → N-Carbamoyl-L-aspartate + H+ + Phosphate in the cytosol. Aspartate carbamoyltransferase, encoded by k141_213_6.
- Cytidine + DTTP ⇌ CMP + DTDP + H+ in the cytosol. DTTP cytidine 5'-phosphotransferase, encoded by k141_196_25.
- ATP + Ammonium + UTP → ADP + CTP + 2 H+ + Phosphate in the cytosol. CTP synthase  NH3 (EC 6.3.4.2), encoded by k141_261_96.
- ATP + Cytidine → ADP + CMP + H+ in the cytosol. Cytidine kinase (ATP), encoded by k141_196_25.
- Cytidine + GTP → CMP + GDP + H+ in the cytosol. Cytidine kinase (GTP), encoded by k141_196_25.
- Cytidine + DGTP ⇌ CMP + DGDP + H+ in the cytosol. Cytidylate kinase (dCMP,dGTP), encoded by k141_196_25.
- Cytidine + DATP → CMP + DADP + H+ in the cytosol. DATP cytidine 5'-phosphotransferase, encoded by k141_196_25.
- DATP + Uridine → DADP + UMP + H+ in the cytosol. DATP uridine 5'-phosphotransferase, encoded by k141_196_25.
- Cytidine + DCTP → CMP + DCDP + H+ in the cytosol. DCTP cytidine 5'-phosphotransferase, encoded by k141_196_25.
- DGTP + Uridine → DGDP + UMP + H+ in the cytosol. DGTP uridine 5'-phosphotransferase, encoded by k141_196_25.
- (S)-Dihydroorotate + NAD+ → H+ + NADH + Orotate in the cytosol. Dihydoorotic acid dehydrogenase NAD, encoded by k141_229_180.
- ATP + Deoxyribose → 2-Deoxy-D-ribose 5-phosphate + ADP + H+ in the cytosol. Deoxyribokinase, encoded by k141_56_6.
- DTTP + Uridine → DTDP + UMP + H+ in the cytosol. DTTP uridine 5'-phosphotransferase, encoded by k141_196_25.
- Cytidine + DUTP → CMP + DUDP + H+ in the cytosol. DUTP cytidine 5'-phosphotransferase, encoded by k141_196_25.
- DUTP + H2O → DUMP + Diphosphate + H+ in the cytosol. DUTP diphosphatase, encoded by k141_250_36.
- DUMP + H2O → Deoxyuridine + Phosphate in the cytosol. 5'-nucleotidase (dUMP), encoded by k141_101_46.
- Deoxyuridine + Phosphate ⇌ 2-Deoxy-D-ribose 1-phosphate + Uracil in the cytosol. Deoxyuridine phosphorylase, encoded by k141_143_28 or k141_143_30.
- Deoxyadenosine + Phosphate ⇌ 2-Deoxy-D-ribose 1-phosphate + Adenine in the cytosol. Purine-nucleoside phosphorylase (Deoxyadenosine), encoded by k141_143_28.
- Deoxyguanosine + Phosphate ⇌ 2-Deoxy-D-ribose 1-phosphate + Guanine in the cytosol. Purine-nucleoside phosphorylase (Deoxyguanosine), encoded by k141_143_28.
- Deoxyinosine + Phosphate ⇌ 2-Deoxy-D-ribose 1-phosphate + Hypoxanthine in the cytosol. Purine-nucleoside phosphorylase (Deoxyinosine), encoded by k141_143_28.
- Inosine + Phosphate ⇌ Hypoxanthine + Alpha-D-Ribose 1-phosphate in the cytosol. Purine-nucleoside phosphorylase (Inosine), encoded by k141_143_28.
- Adenosine + Phosphate ⇌ Adenine + Alpha-D-Ribose 1-phosphate in the cytosol. Purine-nucleoside phosphorylase (Adenosine), encoded by k141_143_28.
- Phosphate + Xanthosine ⇌ Alpha-D-Ribose 1-phosphate + Xanthine in the cytosol. Purine-nucleoside phosphorylase (Xanthosine), encoded by k141_143_28.
- Cytidine + Phosphate ⇌ Cytosine + Alpha-D-Ribose 1-phosphate in the cytosol. Pyrimidine-nucleoside phosphorylase (cytosine), encoded by k141_143_30.
- DUTP + Uridine → DUDP + UMP + H+ in the cytosol. DUTP uridine 5'-phosphotransferase, encoded by k141_196_25.
- ATP + L-Glutamate + TRNA (Glu) → AMP + L-Glutamyl-tRNA(Glu) + Diphosphate in the cytosol. Glutamyl-tRNA synthetase, encoded by k141_272_1.
- 5-Methylcytosine + H2O + H+ → Ammonium + Thymine in the cytosol. 5-Methylcytosine aminohydrolase (EC 3.5.4.1), encoded by k141_269_40.
- DITP(4-) + H2O → DIMP C10H12N4O7P + Diphosphate + H+ in the cytosol. Nucleoside triphosphate pyrophosphorylase (ditp), encoded by k141_156_19.
- H2O + XTP → Diphosphate + Xanthosine 5'-phosphate + H+ in the cytosol. Nucleoside triphosphate pyrophosphorylase (xtp), encoded by k141_156_19.
- DGTP + H2O → DGMP + Diphosphate + H+ in the cytosol. Nucleoside triphosphate pyrophosphorylase (dgtp), encoded by k141_156_19.
- GTP + H2O → GMP + Diphosphate + H+ in the cytosol. Nucleoside triphosphate pyrophosphorylase (gtp), encoded by k141_156_19.
- H2O + UTP → Diphosphate + UMP + H+ in the cytosol. Nucleoside triphosphate pyrophosphorylase (utp), encoded by k141_156_19.
- H2O + ITP → IMP + Diphosphate + H+ in the cytosol. Nucleoside triphosphate pyrophosphorylase (itp), encoded by k141_156_19.
- Guanosine + Phosphate → Guanine + Alpha-D-Ribose 1-phosphate in the cytosol. Purine-nucleoside phosphorylase (Guanosine), encoded by k141_143_28.
- Phosphate + Uridine → Alpha-D-Ribose 1-phosphate + Uracil in the cytosol. Pyrimidine-nucleoside phosphorylase (uracil), encoded by k141_143_30.
- Cytidine + UTP → CMP + UDP + H+ in the cytosol. UTP cytidine 5'-phosphotransferase, encoded by k141_196_25.
- DCTP + Uridine → DCDP + UMP + H+ in the cytosol. DCTP uridine 5'-phosphotransferase, encoded by k141_196_25.
- Uridine + UTP → UDP + UMP + H+ in the cytosol. UTP uridine 5'-phosphotransferase, encoded by k141_196_25.
- ATP + Uridine → ADP + UMP + H+ in the cytosol. Uridine kinase (ATP:Uridine), encoded by k141_196_25.
- GTP + Uridine → GDP + UMP + H+ in the cytosol. Uridine kinase (GTP:Uridine), encoded by k141_196_25.
- ITP + Uridine → IDP + UMP + H+ in the cytosol. Uridine kinase (ITP:Uridine), encoded by k141_196_25.
- Cytidine + ITP → CMP + IDP + H+ in the cytosol. ITP cytidine 5'-phosphotransferase, encoded by k141_22_2.